Nucleotide Salvage Pathway in an organism or community that the file does not name
Subsystem of SRR9275007.asm1 (Gibbons-Lab/2021_microbiome_course_data), a genome-scale metabolic model of an organism or community that the file does not name. It holds 83 reactions and 45 genes.
The model file names no subsystems; reactions are grouped by the subsystem or pathway that their identifiers have in BiGG, VMH, KEGG or MetaCyc, so a group may be only a fragment of its pathway.

1. Adenine deaminase (ADD), EC 3.5.4.2
   Adenine + H2O + H+ => Hypoxanthine + Ammonium  (cytosol)
   Genes: k141_53_158

2. Hypoxanthine phosphoribosyltransferase (Hypoxanthine) (HXPRT), EC 2.4.2.8
   Hypoxanthine + 5-Phospho-alpha-D-ribose 1-diphosphate => IMP + Diphosphate  (cytosol)
   Genes: k141_32_159

3. Purine-nucleoside phosphorylase (Inosine) (PUNP5), EC 2.4.2.1, 2.4.2.15
   Inosine + Phosphate <=> Hypoxanthine + Alpha-D-Ribose 1-phosphate  (cytosol)

4. Purine-nucleoside phosphorylase (Deoxyinosine) (PUNP6), EC 2.4.2.1, 2.4.2.4
   Deoxyinosine + Phosphate <=> 2-Deoxy-D-ribose 1-phosphate + Hypoxanthine  (cytosol)

5. Thymidine phosphorylase (TMDPP), EC 2.4.2.2, 2.4.2.4
   Phosphate + Thymidine <=> 2-Deoxy-D-ribose 1-phosphate + Thymine  (cytosol)

6. Adenylate kinase (ADK1), EC 2.7.4.3
   AMP + ATP <=> 2 ADP  (cytosol)
   Genes: k141_32_83

7. Adentylate kinase (GTP) (ADK3), EC 2.7.4.10, 2.7.4.4
   AMP + GTP <=> ADP + GDP  (cytosol)
   Genes: k141_32_83

8. Adenylate cyclase (ADNCYC), EC 4.6.1.1
   ATP => CAMP + Diphosphate  (cytosol)
   Genes: k141_47_33

9. 3',5'-cyclic-nucleotide phosphodiesterase (PDE1), EC 3.1.4.17, 3.1.4.53
   CAMP + H2O => AMP + H+  (cytosol)

10. Adenosine kinase (ADNK1), EC 2.7.1.20, 2.7.1.74
   Adenosine + ATP => ADP + AMP + H+  (cytosol)
   Genes: k141_32_83

11. ADPribose diphosphatase (ADPRDP), EC 3.6.1.13
   ADPribose + H2O => AMP + 2 H+ + Alpha-D-Ribose 5-phosphate  (cytosol)
   Genes: k141_46_168 or k141_46_172

12. Adenine phosphoribosyltransferase (ADPT), EC 2.4.2.7, 2.4.2.8
   Adenine + 5-Phospho-alpha-D-ribose 1-diphosphate => AMP + Diphosphate  (cytosol)
   Genes: k141_31_33 or k141_32_159

13. Ap4A synthetase (AP4AS), EC 2.7.7
   2 ATP + H+ => P1,P4-Bis(5'-adenosyl) tetraphosphate + Diphosphate  (cytosol)
   Genes: k141_32_131

14. Ap4A hydrolase (AP4AH), EC 3.6.1.41
   P1,P4-Bis(5'-adenosyl) tetraphosphate + H2O => 2 ADP + 2 H+  (cytosol)

15. ATP amine hydrolysis (spontaneous) (ATPHs), EC 3.5.4.17, 3.5.4.18
   ATP + H2O + H+ => ITP + Ammonium  (cytosol)
   Genes: none (spontaneous)

16. Adentylate kinase (ITP) (ADK4)
   AMP + ITP <=> ADP + IDP  (cytosol)
   Genes: k141_32_83

17. Nucleoside triphosphate pyrophosphorylase (itp) (NTPP9), EC 3.6.1.-, 3.6.1.8, 3.6.1.9
   H2O + ITP => H+ + IMP + Diphosphate  (cytosol)
   Genes: k141_27_33 or k141_47_89

18. Cytosine deaminase (CSND), EC 3.5.4.1
   Cytosine + H2O + H+ => Ammonium + Uracil  (cytosol)
   Genes: k141_13_10 or k141_37_120

19. Dihydrouracil dehydrogenase (NAD) (DURADx), EC 1.3.1.1
   5,6-dihydrouracil + Nicotinamide adenine dinucleotide <=> H+ + Nicotinamide adenine dinucleotide - reduced + Uracil  (cytosol)
   Genes: k141_15_77

20. Uracil phosphoribosyltransferase (UPPRT), EC 2.4.2.9
   5-Phospho-alpha-D-ribose 1-diphosphate + Uracil => Diphosphate + UMP  (cytosol)
   Genes: k141_11_10

21. 5'-nucleotidase (UMP) (NTD2), EC 3.1.3.5
   H2O + UMP => Phosphate + Uridine  (cytosol)

22. UMP kinase (UMPK), EC 2.7.4.14, 2.7.4.22, 2.7.4.4
   ATP + UMP <=> ADP + UDP  (cytosol)
   Genes: k141_31_25 or k141_62_15 or (k141_31_25 and k141_62_15)

23. Cytidylate kinase (CMP) (CYTK1), EC 2.7.4.14, 2.7.4.25
   ATP + CMP <=> ADP + CDP  (cytosol)
   Genes: k141_31_25

24. Nucleoside-diphosphate kinase (ATP:CDP) (NDPK3), EC 2.7.4.6
   ATP + CDP <=> ADP + CTP  (cytosol)
   Genes: k141_32_83

25. Nucleoside-triphosphatase (CTP) (NTP5), EC 3.6.1.15, 3.6.1.5
   CTP + H2O => CDP + H+ + Phosphate  (cytosol)
   Genes: k141_27_34

26. Pyruvate kinase(4) (PYK4), EC 2.7.1.40
   CDP + H+ + Phosphoenolpyruvate => CTP + Pyruvate  (cytosol)
   Genes: k141_46_167

27. Nucleoside triphosphate pyrophosphorylase (ctp) (NTPP4), EC 3.6.1.65, 3.6.1.8, 3.6.1.9
   CTP + H2O => CMP + H+ + Diphosphate  (cytosol)
   Genes: k141_53_153

28. Ribonucleoside triphosphate reductase  CTP (RNTR3), EC 1.17.4.2
   CTP + Reduced thioredoxin => DCTP + H2O + Oxidized thioredoxin  (cytosol)
   Genes: k141_29_25 or k141_34_21 or (k141_29_25 and k141_29_26)

29. DCTP deaminase (DCTPD), EC 3.5.4.13
   DCTP + H2O + H+ => DUTP + Ammonium  (cytosol)
   Genes: k141_13_14

30. DUTP diphosphatase (DUTPDP), EC 3.6.1.-, 3.6.1.23, 3.6.1.9
   DUTP + H2O => DUMP + H+ + Diphosphate  (cytosol)
   Genes: k141_27_33 or k141_47_89 or k141_53_63

31. Thymidylate synthase (TMDS), EC 2.1.1.45
   DUMP + 5,10-Methylenetetrahydrofolate => 7,8-Dihydrofolate + DTMP  (cytosol)
   Genes: k141_32_143

32. DTMP kinase (DTMPK), EC 2.7.4.12, 2.7.4.13, 2.7.4.9
   ATP + DTMP <=> ADP + DTDP  (cytosol)
   Genes: k141_15_15

33. Nucleoside-diphosphate kinase (ATP:dTDP) (NDPK4), EC 2.7.4.6
   ATP + DTDP <=> ADP + DTTP  (cytosol)
   Genes: k141_32_83

34. Uridylate kinase (dUMP) (URIDK2r), EC 2.7.4.13, 2.7.4.4, 2.7.4.9
   ATP + DUMP <=> ADP + DUDP  (cytosol)
   Genes: k141_15_15 or k141_31_25 or k141_62_15

35. Nucleoside-diphosphate kinase (ATP:dUDP) (NDPK6), EC 2.7.4.6
   ATP + DUDP <=> ADP + DUTP  (cytosol)
   Genes: k141_32_83

36. Nucleoside-diphosphate kinase (ATP:dCDP) (NDPK7), EC 2.7.4.6
   ATP + DCDP <=> ADP + DCTP  (cytosol)
   Genes: k141_32_83

37. Nucleoside triphosphate pyrophosphorylase (dctp) (NTPP3), EC 3.6.1.12, 3.6.1.65, 3.6.1.9
   DCTP + H2O => DCMP + H+ + Diphosphate  (cytosol)
   Genes: k141_53_153

38. Cytidylate kinase (dCMP) (CYTK2), EC 2.7.4.13, 2.7.4.14, 2.7.4.25
   ATP + DCMP <=> ADP + DCDP  (cytosol)
   Genes: k141_31_25

39. Ribonucleoside-triphosphate reductase (CTP) (flavodoxin) (RNTR3c)
   CTP + Flavodoxin (reduced) - obsolete => DCTP + Flavodoxin (oxidized) - obsolete + H2O  (cytosol)
   Genes: k141_29_25 or (k141_29_25 and k141_29_26)

40. Ribonucleoside-diphosphate reductase (CDP) (RNDR3), EC 1.17.4.1
   CDP + Reduced thioredoxin => DCDP + H2O + Oxidized thioredoxin  (cytosol)
   Genes: k141_34_21 or k141_51_4 or (k141_51_2 and k141_51_4) or (k141_51_2 and k141_51_4 and k141_51_5)

41. Ribonucleoside-diphosphate reductase (CDP) (glutaredoxin) (RNDR3b)
   CDP + Glutaredoxin (reduced) => DCDP + Glutaredoxin (oxidized) + H2O  (cytosol)
   Genes: k141_51_2 and k141_51_4

42. Deoxyadenylate kinase (DADK), EC 2.7.4.11, 2.7.4.13, 2.7.4.3
   ATP + DAMP <=> ADP + DADP  (cytosol)
   Genes: k141_32_83

43. Nucleoside-diphosphate kinase (ATP:dADP) (NDPK8), EC 2.7.4.6
   ATP + DADP <=> ADP + DATP  (cytosol)
   Genes: k141_32_83

44. DATP amine hydrolysis (spontaneous) (DATPHs)
   DATP + H2O + H+ => DITP(4-) + Ammonium  (cytosol)
   Genes: none (spontaneous)

45. Nucleoside triphosphate pyrophosphorylase (ditp) (NTPP10), EC 3.6.1.-, 3.6.1.66
   DITP(4-) + H2O => DIMP C10H12N4O7P + H+ + Diphosphate  (cytosol)
   Genes: k141_27_33 or k141_47_89

46. 5'-nucleotidase (dIMP) (NTD12)
   DIMP C10H12N4O7P + H2O => Deoxyinosine + Phosphate  (cytosol)

47. Diguanylate cyclase (DGUNC)
   2 GTP => Cyclic diguanosine monophosphate + 2 Diphosphate  (cytosol)
   Genes: k141_37_102 or k141_37_96 or k141_69_32 or k141_69_33

48. GTP diphosphohydrolase (GTPH1), EC 3.6.1.5
   GTP + 2 H2O => GMP + 2 H+ + 2 Phosphate  (cytosol)
   Genes: k141_53_62

49. Guanylate kinase (GMP:ATP) (GK1), EC 2.7.4.8
   ATP + GMP <=> ADP + GDP  (cytosol)
   Genes: k141_37_61

50. GTP amine hydrolysis (spontaneous) (GTPHs)
   GTP + H2O + H+ => Ammonium + XTP  (cytosol)
   Genes: none (spontaneous)

51. Nucleoside triphosphate pyrophosphorylase (xtp) (NTPP11), EC 3.6.1.-, 3.6.1.66
   H2O + XTP => H+ + Diphosphate + Xanthosine 5'-phosphate  (cytosol)
   Genes: k141_27_33 or k141_47_89

52. Guanine deaminase (GUAD), EC 3.5.4.3
   Guanine + H2O + H+ => Ammonium + Xanthine  (cytosol)
   Genes: k141_13_10

53. Xanthine phosphoribosyltransferase (XPPT), EC 2.4.2.22, 2.4.2.8
   5-Phospho-alpha-D-ribose 1-diphosphate + Xanthine => Diphosphate + Xanthosine 5'-phosphate  (cytosol)
   Genes: k141_32_159 or k141_47_47

54. Guanine phosphoribosyltransferase (GUAPRT), EC 2.4.2.22, 2.4.2.7, 2.4.2.8
   Guanine + 5-Phospho-alpha-D-ribose 1-diphosphate => GMP + Diphosphate  (cytosol)
   Genes: k141_31_33 or k141_32_159

55. Inosine hydrolase (INSH), EC 3.2.2.1, 3.2.2.2, 3.2.2.8
   H2O + Inosine => Hypoxanthine + D-Ribose  (cytosol)
   Genes: k141_29_58 or k141_37_30 or k141_69_24

56. Linear diguanylate phosphodiesterase (LDGUNPD)
   5-Phosphoguanylyl(3->5)guanosine + H2O => 2 GMP + H+  (cytosol)

57. Nucleoside-diphosphate kinase (ATP:GDP) (NDPK1), EC 2.7.4.6
   ATP + GDP <=> ADP + GTP  (cytosol)
   Genes: k141_32_83

58. Nucleoside-diphosphate kinase (ATP:UDP) (NDPK2), EC 2.7.4.6
   ATP + UDP <=> ADP + UTP  (cytosol)
   Genes: k141_32_83

59. Nucleoside triphosphate pyrophosphorylase (utp) (NTPP8), EC 3.6.1.8, 3.6.1.9
   H2O + UTP => H+ + Diphosphate + UMP  (cytosol)
   Genes: k141_27_33 or k141_47_89

60. Ribonucleoside triphosphate reductase  UTP (RNTR4), EC 1.17.4.2
   Reduced thioredoxin + UTP => DUTP + H2O + Oxidized thioredoxin  (cytosol)
   Genes: k141_29_25 or k141_34_21 or (k141_29_25 and k141_29_26)

61. Ribonucleoside-triphosphate reductase (UTP) (flavodoxin) (RNTR4c)
   Flavodoxin (reduced) - obsolete + UTP => DUTP + Flavodoxin (oxidized) - obsolete + H2O  (cytosol)
   Genes: k141_29_25 or (k141_29_25 and k141_29_26)

62. Nicotinate-nucleotide adenylyltransferase (NNATr), EC 2.7.7.1, 2.7.7.18
   ATP + H+ + Nicotinate D-ribonucleotide <=> Deamino-NAD+ + Diphosphate  (cytosol)
   Genes: k141_46_127

63. Nucleoside-triphosphatase (GTP) (NTP3), EC 3.6.1.15, 3.6.1.5, 3.6.5.1, 3.6.5.2, 3.6.5.3, 3.6.5.4, 3.6.5.5, 3.6.5.6
   GTP + H2O => GDP + H+ + Phosphate  (cytosol)
   Genes: k141_32_97 or k141_45_30 or k141_46_58 or (k141_46_58 and k141_46_59)

64. Nucleoside triphosphate pyrophosphorylase (gtp) (NTPP2), EC 3.6.1.-, 3.6.1.8, 3.6.1.9
   GTP + H2O => GMP + H+ + Diphosphate  (cytosol)
   Genes: k141_27_33 or k141_47_89 or k141_51_4

65. Nucleoside triphosphate tripolyhydrolase (NTPTP2)
   GTP + H2O => Guanosine + Inorganic triphosphate  (cytosol)
   Genes: k141_46_6

66. Pyruvate kinase(2) (PYK2), EC 2.7.1.40
   H+ + Phosphoenolpyruvate + UDP => Pyruvate + UTP  (cytosol)
   Genes: k141_46_167

67. Pyruvate kinase(3) (PYK3), EC 2.7.1.40
   GDP + H+ + Phosphoenolpyruvate => GTP + Pyruvate  (cytosol)
   Genes: k141_46_167

68. Ribonucleoside-diphosphate reductase (ADP) (RNDR1), EC 1.17.4.1
   ADP + Reduced thioredoxin => DADP + H2O + Oxidized thioredoxin  (cytosol)
   Genes: k141_34_21 or k141_51_4 or (k141_51_2 and k141_51_4) or (k141_51_2 and k141_51_4 and k141_51_5)

69. Ribonucleoside-diphosphate reductase (ADP) (glutaredoxin) (RNDR1b)
   ADP + Glutaredoxin (reduced) => DADP + Glutaredoxin (oxidized) + H2O  (cytosol)
   Genes: k141_51_2 and k141_51_4

70. Ribonucleoside-diphosphate reductase (GDP) (RNDR2), EC 1.17.4.1
   GDP + Reduced thioredoxin => DGDP + H2O + Oxidized thioredoxin  (cytosol)
   Genes: k141_34_21 or k141_51_4 or (k141_51_2 and k141_51_4) or (k141_51_2 and k141_51_4 and k141_51_5)

71. Deoxyguanylate kinase (dGMP:ATP) (DGK1), EC 2.7.4.12, 2.7.4.13, 2.7.4.8
   ATP + DGMP <=> ADP + DGDP  (cytosol)
   Genes: k141_37_61

72. Nucleoside-diphosphate kinase (ATP:dGDP) (NDPK5), EC 2.7.4.6
   ATP + DGDP <=> ADP + DGTP  (cytosol)
   Genes: k141_32_83

73. Nucleoside triphosphate pyrophosphorylase (dgtp) (NTPP1), EC 3.6.1.-, 3.6.1.19, 3.6.1.9
   DGTP + H2O => DGMP + H+ + Diphosphate  (cytosol)
   Genes: k141_27_33 or k141_47_89

74. Nucleoside triphosphate tripolyhydrolase (NTPTP1), EC 3.1.5.1
   DGTP + H2O => Deoxyguanosine + Inorganic triphosphate  (cytosol)
   Genes: k141_46_6

75. Ribonucleoside-diphosphate reductase (GDP) (glutaredoxin) (RNDR2b)
   GDP + Glutaredoxin (reduced) => DGDP + Glutaredoxin (oxidized) + H2O  (cytosol)
   Genes: k141_51_2 and k141_51_4

76. Ribonucleoside-diphosphate reductase (UDP) (RNDR4), EC 1.17.4.1
   Reduced thioredoxin + UDP => DUDP + H2O + Oxidized thioredoxin  (cytosol)
   Genes: k141_34_21 or k141_51_4 or (k141_51_2 and k141_51_4) or (k141_51_2 and k141_51_4 and k141_51_5)

77. Ribonucleoside-diphosphate reductase (UDP) (glutaredoxin) (RNDR4b)
   Glutaredoxin (reduced) + UDP => DUDP + Glutaredoxin (oxidized) + H2O  (cytosol)
   Genes: k141_51_2 and k141_51_4

78. Ribonucleoside triphosphate reductase  ATP (RNTR1), EC 1.17.4.2
   ATP + Reduced thioredoxin => DATP + H2O + Oxidized thioredoxin  (cytosol)
   Genes: k141_29_25 or k141_34_21 or (k141_29_25 and k141_29_26)

79. Ribonucleoside-triphosphate reductase (ATP) (flavodoxin) (RNTR1c)
   ATP + Flavodoxin (reduced) - obsolete => DATP + Flavodoxin (oxidized) - obsolete + H2O  (cytosol)
   Genes: k141_29_25 or (k141_29_25 and k141_29_26)

80. Ribonucleoside triphosphate reductase  GTP (RNTR2), EC 1.17.4.2
   GTP + Reduced thioredoxin => DGTP + H2O + Oxidized thioredoxin  (cytosol)
   Genes: k141_29_25 or k141_34_21 or (k141_29_25 and k141_29_26)

81. Ribonucleoside-triphosphate reductase (GTP) (flavodoxin) (RNTR2c)
   Flavodoxin (reduced) - obsolete + GTP => DGTP + Flavodoxin (oxidized) - obsolete + H2O  (cytosol)
   Genes: k141_29_25 or (k141_29_25 and k141_29_26)

82. Thymidine kinase (ATP:thymidine) (TMDK1), EC 2.7.1.145, 2.7.1.21
   ATP + Thymidine => ADP + DTMP + H+  (cytosol)
   Genes: k141_15_15

83. Xanthosine hydrolase (XTSNH), EC 3.2.2.1
   H2O + Xanthosine => D-Ribose + Xanthine  (cytosol)
   Genes: k141_29_58 or k141_37_30

Genes: k141_53_158, k141_32_83, k141_47_33, k141_46_168, k141_46_172, k141_31_33, k141_32_159, k141_32_131, k141_13_10, k141_37_120, k141_31_25, k141_13_14, k141_37_61, k141_37_102, k141_37_96, k141_69_32, k141_69_33, k141_15_15, k141_15_77, k141_27_33, k141_47_89, k141_53_63, k141_53_62, k141_29_58, k141_37_30, k141_69_24, k141_46_127, k141_32_97, k141_45_30, k141_46_58, k141_46_59, k141_27_34, k141_51_4, k141_53_153, k141_46_6, k141_46_167, k141_34_21, k141_51_2, k141_51_5, k141_29_25, k141_29_26, k141_32_143, k141_62_15, k141_11_10, k141_47_47